# Cardiolipin Biosynthesis CL(i-14:0/a-17:0/i-16:0/i-21:0) (SMP0061623, PW062575)

Organism: Homo sapiens
Category: Disease

## Description
Cardiolipin (CL) is an important component of the inner mitochondrial membrane where it constitutes about 20% of the total lipid composition. It is essential for the optimal function of numerous enzymes that are involved in mitochondrial energy metabolism. (Wikipedia) Cardiolipin biosynthesis occurs mainly in the mitochondria, but there also exists an alternative synthesis route for CDP-diacylglycerol that takes place in the endoplasmic reticulum. This second route may supplement this pathway. All membrane-localized enzymes are coloured dark green in the image. First, dihydroxyacetone phosphate (or glycerone phosphate) from glycolysis is used by the cytosolic enzyme glycerol-3-phosphate dehydrogenase [NAD(+)] to synthesize sn-glycerol 3-phosphate. Second, the mitochondrial outer membrane enzyme glycerol-3-phosphate acyltransferase esterifies an acyl-group to the sn-1 position of sn-glycerol 3-phosphate to form 1-acyl-sn-glycerol 3-phosphate (lysophosphatidic acid or LPA). Third, the enzyme 1-acyl-sn-glycerol-3-phosphate acyltransferase converts LPA into phosphatidic acid (PA or 1,2-diacyl-sn-glycerol 3-phosphate) by esterifying an acyl-group to the sn-2 position of the glycerol backbone. PA is then transferred to the inner mitochondrial membrane to continue cardiolipin synthesis. Fourth, magnesium-dependent phosphatidate cytidylyltransferase catalyzes the conversion of PA into CDP-diacylglycerol. Fifth, CDP-diacylglycerol--glycerol-3-phosphate 3-phosphatidyltransferase synthesizes phosphatidylglycerophosphate (PGP). Sixth, phosphatidylglycerophosphatase and protein-tyrosine phosphatase dephosphorylates PGP to form phosphatidylglycerol (PG). Last, cardiolipin synthase catalyzes the synthesis of cardiolipin by transferring a phosphatidyl group from a second CDP-diacylglycerol to PG. It requires a divalent metal cation cofactor. Newly synthesized cardiolipins undergo remodeling, a process carried out by the enzyme tafazzin. A mutated tafazzin gene disrupts this post-synthetic remodeling and causes Barth syndrome (BTHS), an X-linked human disease (PMID: 16973164). BTHS patients seem to lack acyl specificity and consequently, many potential cardiolipin species can exist (PMID: 16226238).

## Proteins
Phosphatidate cytidylyltransferase 2 (CDS2, O95674); Cardiolipin synthase (CRLS1, Q9UJA2); CDP-diacylglycerol--glycerol-3-phosphate 3-phosphatidyltransferase, mitochondrial (PGS1, Q32NB8); Glycerol-3-phosphate acyltransferase 1, mitochondrial (GPAM, Q9HCL2); Glycerol-3-phosphate dehydrogenase [NAD(+)], cytoplasmic (GPD1, P21695); Phosphatidylglycerophosphatase and protein-tyrosine phosphatase 1 (PTPMT1, Q8WUK0); 1-acyl-sn-glycerol-3-phosphate acyltransferase epsilon (AGPAT5, Q9NUQ2)

## Metabolites
Anteisoheptadecanoyl-CoA; CDP-DG(i-14:0/a-17:0); CDP-DG(i-16:0/i-21:0); CL(i-14:0/a-17:0/i-16:0/i-21:0); Coenzyme A; Cytidine monophosphate; Cytidine triphosphate; Dihydroxyacetone phosphate; Glycerol 3-phosphate; Hydrogen Ion; Isotetradecanoyl-CoA; LPA(i-14:0/0:0); NAD; NADH; PA(i-14:0/a-17:0); PG(i-14:0/a-17:0); PGP(i-14:0/a-17:0); Phosphate; Pyrophosphate; Water

## Reactions
1. NADH + Dihydroxyacetone phosphate + Hydrogen Ion => NAD + Glycerol 3-phosphate; enzyme: Glycerol-3-phosphate dehydrogenase [NAD(+)], cytoplasmic (GPD1)
2. Isotetradecanoyl-CoA + Glycerol 3-phosphate => Coenzyme A + LPA(i-14:0/0:0); enzyme: Glycerol-3-phosphate acyltransferase 1, mitochondrial (GPAM)
3. LPA(i-14:0/0:0) + Anteisoheptadecanoyl-CoA => Coenzyme A + PA(i-14:0/a-17:0); enzyme: 1-acyl-sn-glycerol-3-phosphate acyltransferase epsilon (AGPAT5)
4. PA(i-14:0/a-17:0) + Cytidine triphosphate => CDP-DG(i-14:0/a-17:0) + Pyrophosphate; enzyme: Phosphatidate cytidylyltransferase 2 (CDS2); EC 2.7.7.41
5. CDP-DG(i-14:0/a-17:0) + Glycerol 3-phosphate => Cytidine monophosphate + PGP(i-14:0/a-17:0); enzyme: CDP-diacylglycerol--glycerol-3-phosphate 3-phosphatidyltransferase, mitochondrial (PGS1); EC 2.7.8.5
6. Water + PGP(i-14:0/a-17:0) => PG(i-14:0/a-17:0) + Phosphate; enzyme: Phosphatidylglycerophosphatase and protein-tyrosine phosphatase 1 (PTPMT1)
7. PG(i-14:0/a-17:0) + CDP-DG(i-16:0/i-21:0) => Cytidine monophosphate + CL(i-14:0/a-17:0/i-16:0/i-21:0); enzyme: Cardiolipin synthase (CRLS1)

## Linked pathways
Glycolysis via Dihydroxyacetone phosphate

## References
PMID 16678169, PMID 21173190, PMID 22409430, PMID 18238778, PMID 16460752, PMID 24549054, PMID 7772607, PMID 14702039, PMID 17974005